Reactions with no subsystem in Komagataella phaffii GS115 (part 23 of 129)
Subsystem of modelPP_EST (edkerk/pcSecYeastSpecies), a genome-scale metabolic model of Komagataella phaffii GS115. It holds 18090 reactions and 849 genes.

reaction | equation | compartment | EC | gene rule | PMID
PAS_chr1-1_0069_GLNG_Golgi_N_linked_glycosylation_I_sec_Och1p_complex: PAS chr1-1 0069 OG M1 M8 GLNG Golgi N linked glycosylation I sec Och1p complex | GDP-D-mannose + PAS_chr1-1_0069_OG_M1_M8 → GDP + PAS_chr1-1_0069_OG_M1_M8_GNG_G1 | Golgi | - | - | -
PAS_chr1-1_0069_GLNG_Golgi_N_linked_glycosylation_II_sec_MPOLI_complex: PAS chr1-1 0069 OG M1 M8 GLNG Golgi N linked glycosylation II sec MPOLI complex | 1.8 GDP-D-mannose + PAS_chr1-1_0069_OG_M1_M8_GNG_G1 → 1.8 GDP + PAS_chr1-1_0069_OG_M1_M8_GNG_G2 | Golgi | - | - | -
PAS_chr1-1_0069_GLNG_Golgi_N_linked_glycosylation_III_sec_MPoLII_complex: PAS chr1-1 0069 OG M1 M8 GLNG Golgi N linked glycosylation III sec MPoLII complex | 6 GDP-D-mannose + PAS_chr1-1_0069_OG_M1_M8_GNG_G2 → 6 GDP + PAS_chr1-1_0069_OG_M1_M8_GNG_G3 | Golgi | - | - | -
PAS_chr1-1_0069_GLNG_Golgi_N_linked_glycosylation_II_sec_Mnn2pA_complex: PAS chr1-1 0069 OG M1 M8 GLNG Golgi N linked glycosylation II sec Mnn2pA complex | 0.2 GDP-D-mannose + PAS_chr1-1_0069_OG_M1_M8_GNG_G3 → 0.2 GDP + PAS_chr1-1_0069_OG_M1_M8_GNG_G4 | Golgi | - | - | -
PAS_chr1-1_0069_GLOG_Golgi_O_linked_manosylation_I_sec_KTR_complex: PAS chr1-1 0069 OG M1 M8 GNG G4 GLOG Golgi O linked manosylation I sec KTR complex | 2 GDP-D-mannose + PAS_chr1-1_0069_OG_M1_M8_GNG_G4 → 2 GDP + PAS_chr1-1_0069_OG_M1_M8_GNG_G4_GOG_G1 | Golgi | - | - | -
PAS_chr1-1_0069_Mature: PAS_chr1-1_0069_OG_M1_M8_GNG_G4_GOG_G1 Mature | PAS_chr1-1_0069_OG_M1_M8_GNG_G4_GOG_G1 → PAS_chr1-1_0069_OG_M1_M8_GNG_G4_GOG_G1_mature | Golgi | - | - | -
PAS_chr1-1_0069_GLNG_Golgi_N_linked_glycosylation_II_sec_Mnn2pB_complex: PAS chr1-1 0069 OG M1 M8 GLNG Golgi N linked glycosylation II sec Mnn2pB complex | 0.2 GDP-D-mannose + PAS_chr1-1_0069_OG_M1_M8_GNG_G3 → 0.2 GDP + PAS_chr1-1_0069_OG_M1_M8_GNG_G4 | Golgi | - | - | -
PAS_chr1-1_0069_GLNG_Golgi_N_linked_glycosylation_II_sec_Mnn2pC_complex: PAS chr1-1 0069 OG M1 M8 GLNG Golgi N linked glycosylation II sec Mnn2pC complex | 0.2 GDP-D-mannose + PAS_chr1-1_0069_OG_M1_M8_GNG_G3 → 0.2 GDP + PAS_chr1-1_0069_OG_M1_M8_GNG_G4 | Golgi | - | - | -
PAS_chr1-1_0081_misfold_ERAD_sec_Kar2p_complex: PAS chr1-1 0081 ERAD misfold sec Kar2p complex | 8 ATP + 8 H2O + PAS_chr1-1_0081 → 8 ADP + 8 Phosphate + 8 H+ + PAS_chr1-1_0081_misf | endoplasmic reticulum | - | - | -
PAS_chr1-1_0081_ERAD2B | PAS_chr1-1_0081_misf → PAS_chr1-1_0081_misf_G1 | endoplasmic reticulum | - | - | -
PAS_chr1-1_0081_ERAD3B: PAS_chr1-1_0081_ER no real function3 | PAS_chr1-1_0081_misf_G1 → PAS_chr1-1_0081_misf_G2 | endoplasmic reticulum | - | - | -
PAS_chr1-1_0081_ERAD4B: PAS_chr1-1_0081_ER no real function4 | PAS_chr1-1_0081_misf_G2 → PAS_chr1-1_0081_misf_G3 | endoplasmic reticulum | - | - | -
PAS_chr1-1_0081_ERAD5B: PAS chr1-1 0081 GPImisfoldII | PAS_chr1-1_0081_misf_G3 → PAS_chr1-1_0081_misf_G4 | endoplasmic reticulum | - | - | -
PAS_chr1-1_0081_ERADL_sec_Ubc6p_Ubc7p_Yos9p_Hrd1p_Hrd3p_Der1p_Usa1p_complex: PAS_chr1-1_0081_Survaliancecplx formation of misfoled protein_Yos9p_Hrd3p_Hrd1p_Usa1p_Der1p | PAS_chr1-1_0081_misf_G4 → PAS_chr1-1_0081_misf_G5 | endoplasmic reticulum | - | - | -
PAS_chr1-1_0081_cycle_accumulation | PAS_chr1-1_0081_misf → PAS_chr1-1_0081_misf2 | endoplasmic reticulum | - | - | -
PAS_chr1-1_0081_cycle_accumulation_sec_acc_Kar2p_complex: PAS chr1-1 0081 cycle accumulation sec acc kar2p complex | 80 ATP + 80 H2O + PAS_chr1-1_0081_misf2 → 80 ADP + 80 Phosphate + 80 H+ + PAS_chr1-1_0081_misfolding_acc | endoplasmic reticulum | - | - | -
PAS_chr1-1_0081_ERAD7C_sec_Dsk2p_Rad23p_Uba1p_complex: PAS chr1-1 0081 ERAD sec Dsk2p Rad23p Uba1p complex | PAS_chr1-1_0081_misf_G6 → PAS_chr1-1_0081_misfolding | cytoplasm | - | - | -
PAS_chr1-1_0081_degradation_misfolding_c | PAS_chr1-1_0081_misfolding → PAS_chr1-1_0081_subunit | cytoplasm | - | - | -
r_PAS_chr1-1_0081_subunit_degradation | 390 H2O + 390 ATP + PAS_chr1-1_0081_subunit → 390 H+ + 390 Phosphate + 17 L-Glutamine + 11 L-Glutamate + 390 ADP + 11 L-Methionine + 18 L-Serine + 21 L-Alanine + 4 L-Aspartate + 31 Glycine + 15 L-Asparagine + 14 L-Arginine + 3 L-Tryptophan + 9 L-Phenylalanine + 14 L-Lysine + 12 L-Tyrosine + 18 L-Threonine + 5 L-Cysteine + 30 L-Leucine + 6 L-Histidine + 26 L-Valine + 12 L-Proline + 24 L-Isoleucine | cytoplasm | - | - | -
PAS_chr1-1_0081_COPII_TransM_ERGL1B_sec_Sec12p_Sar1p_Sec23p_Sec24p_Bet1p_Bos1p_complex: PAS_chr1-1_0081_COPII_TransM_ERGL1B_sec_Sec12p_Sar1p_Sec23p_Sec24p_Bet1p_Bos1p_complex Pre budding complex forming for soluble proteins | H2O + GTP + PAS_chr1-1_0081 → Phosphate + H+ + GDP + PAS_chr1-1_0081_COP_coated | endoplasmic reticulum | - | - | -
PAS_chr1-1_0081_COPII_TransM_ERGL1B_sec_Sec12p_Sar1p_Shl23p_Lst1p_Bet1p_Bos1p_complex: PAS_chr1-1_0081_COPII_TransM_ERGL1B_sec_Sec12p_Sar1p_Shl23p_Lst1p_Bet1p_Bos1p_complex Pre budding complex forming for soluble proteins | H2O + GTP + PAS_chr1-1_0081 → Phosphate + H+ + GDP + PAS_chr1-1_0081_COP_coated | endoplasmic reticulum | - | - | -
PAS_chr1-1_0081_Mature: PAS_chr1-1_0081 Mature | PAS_chr1-1_0081 → PAS_chr1-1_0081_mature | Golgi | - | - | -
PAS_chr1-1_0103_degradation_misfolding_c | PAS_chr1-1_0103_misfolding → PAS_chr1-1_0103_subunit | cytoplasm | - | - | -
r_PAS_chr1-1_0103_subunit_degradation | 370 H2O + 370 ATP + PAS_chr1-1_0103_subunit → 370 H+ + 370 Phosphate + 14 L-Glutamine + 15 L-Glutamate + 370 ADP + 4 L-Methionine + 22 L-Serine + 15 L-Alanine + 21 L-Aspartate + 18 Glycine + 9 L-Asparagine + 11 L-Arginine + 10 L-Tryptophan + 16 L-Phenylalanine + 12 L-Lysine + 10 L-Tyrosine + 19 L-Threonine + 6 L-Cysteine + 20 L-Leucine + 9 L-Histidine + 12 L-Valine + 24 L-Proline + 19 L-Isoleucine | cytoplasm | - | - | -
PAS_chr1-1_0103_GLNG_Golgi_N_linked_glycosylation_I_sec_Och1p_complex: PAS chr1-1 0103 OG M1 M8 GLNG Golgi N linked glycosylation I sec Och1p complex | GDP-D-mannose + PAS_chr1-1_0103_OG_M1_M8 → GDP + PAS_chr1-1_0103_OG_M1_M8_GNG_G1 | Golgi | - | - | -
PAS_chr1-1_0103_GLNG_Golgi_N_linked_glycosylation_II_sec_MPOLI_complex: PAS chr1-1 0103 OG M1 M8 GLNG Golgi N linked glycosylation II sec MPOLI complex | 1.8 GDP-D-mannose + PAS_chr1-1_0103_OG_M1_M8_GNG_G1 → 1.8 GDP + PAS_chr1-1_0103_OG_M1_M8_GNG_G2 | Golgi | - | - | -
PAS_chr1-1_0103_GLNG_Golgi_N_linked_glycosylation_III_sec_MPoLII_complex: PAS chr1-1 0103 OG M1 M8 GLNG Golgi N linked glycosylation III sec MPoLII complex | 6 GDP-D-mannose + PAS_chr1-1_0103_OG_M1_M8_GNG_G2 → 6 GDP + PAS_chr1-1_0103_OG_M1_M8_GNG_G3 | Golgi | - | - | -
PAS_chr1-1_0103_GLNG_Golgi_N_linked_glycosylation_II_sec_Mnn2pA_complex: PAS chr1-1 0103 OG M1 M8 GLNG Golgi N linked glycosylation II sec Mnn2pA complex | 0.2 GDP-D-mannose + PAS_chr1-1_0103_OG_M1_M8_GNG_G3 → 0.2 GDP + PAS_chr1-1_0103_OG_M1_M8_GNG_G4 | Golgi | - | - | -
PAS_chr1-1_0103_GLOG_Golgi_O_linked_manosylation_I_sec_KTR_complex: PAS chr1-1 0103 OG M1 M8 GNG G4 GLOG Golgi O linked manosylation I sec KTR complex | 4 GDP-D-mannose + PAS_chr1-1_0103_OG_M1_M8_GNG_G4 → 4 GDP + PAS_chr1-1_0103_OG_M1_M8_GNG_G4_GOG_G1 | Golgi | - | - | -
PAS_chr1-1_0103_Mature: PAS_chr1-1_0103_OG_M1_M8_GNG_G4_GOG_G1 Mature | PAS_chr1-1_0103_OG_M1_M8_GNG_G4_GOG_G1 → PAS_chr1-1_0103_OG_M1_M8_GNG_G4_GOG_G1_mature | Golgi | - | - | -
PAS_chr1-1_0103_GLNG_Golgi_N_linked_glycosylation_II_sec_Mnn2pB_complex: PAS chr1-1 0103 OG M1 M8 GLNG Golgi N linked glycosylation II sec Mnn2pB complex | 0.2 GDP-D-mannose + PAS_chr1-1_0103_OG_M1_M8_GNG_G3 → 0.2 GDP + PAS_chr1-1_0103_OG_M1_M8_GNG_G4 | Golgi | - | - | -
PAS_chr1-1_0103_GLNG_Golgi_N_linked_glycosylation_II_sec_Mnn2pC_complex: PAS chr1-1 0103 OG M1 M8 GLNG Golgi N linked glycosylation II sec Mnn2pC complex | 0.2 GDP-D-mannose + PAS_chr1-1_0103_OG_M1_M8_GNG_G3 → 0.2 GDP + PAS_chr1-1_0103_OG_M1_M8_GNG_G4 | Golgi | - | - | -
PAS_chr1-1_0117_misfold_ERAD_sec_Kar2p_complex: PAS chr1-1 0117 ERAD misfold sec Kar2p complex | 31 ATP + 31 H2O + PAS_chr1-1_0117 → 31 ADP + 31 Phosphate + 31 H+ + PAS_chr1-1_0117_misf | endoplasmic reticulum | - | - | -
PAS_chr1-1_0117_ERAD2B | PAS_chr1-1_0117_misf → PAS_chr1-1_0117_misf_G1 | endoplasmic reticulum | - | - | -
PAS_chr1-1_0117_ERAD3B: PAS_chr1-1_0117_ER no real function3 | PAS_chr1-1_0117_misf_G1 → PAS_chr1-1_0117_misf_G2 | endoplasmic reticulum | - | - | -
PAS_chr1-1_0117_ERAD4B: PAS_chr1-1_0117_ER no real function4 | PAS_chr1-1_0117_misf_G2 → PAS_chr1-1_0117_misf_G3 | endoplasmic reticulum | - | - | -
PAS_chr1-1_0117_ERAD5B: PAS chr1-1 0117 GPImisfoldII | PAS_chr1-1_0117_misf_G3 → PAS_chr1-1_0117_misf_G4 | endoplasmic reticulum | - | - | -
PAS_chr1-1_0117_ERADL_sec_Ubc6p_Ubc7p_Yos9p_Hrd1p_Hrd3p_Der1p_Usa1p_complex: PAS_chr1-1_0117_Survaliancecplx formation of misfoled protein_Yos9p_Hrd3p_Hrd1p_Usa1p_Der1p | PAS_chr1-1_0117_misf_G4 → PAS_chr1-1_0117_misf_G5 | endoplasmic reticulum | - | - | -
PAS_chr1-1_0117_cycle_accumulation | PAS_chr1-1_0117_misf → PAS_chr1-1_0117_misf2 | endoplasmic reticulum | - | - | -
PAS_chr1-1_0117_cycle_accumulation_sec_acc_Kar2p_complex: PAS chr1-1 0117 cycle accumulation sec acc kar2p complex | 310 ATP + 310 H2O + PAS_chr1-1_0117_misf2 → 310 ADP + 310 Phosphate + 310 H+ + PAS_chr1-1_0117_misfolding_acc | endoplasmic reticulum | - | - | -
PAS_chr1-1_0117_ERAD7C_sec_Dsk2p_Rad23p_Uba1p_complex: PAS chr1-1 0117 ERAD sec Dsk2p Rad23p Uba1p complex | PAS_chr1-1_0117_misf_G6 → PAS_chr1-1_0117_misfolding | cytoplasm | - | - | -
PAS_chr1-1_0117_degradation_misfolding_c | PAS_chr1-1_0117_misfolding → PAS_chr1-1_0117_subunit | cytoplasm | - | - | -
r_PAS_chr1-1_0117_subunit_degradation | 1587 H2O + 1587 ATP + PAS_chr1-1_0117_subunit → 1587 H+ + 1587 Phosphate + 35 L-Glutamine + 64 L-Glutamate + 1587 ADP + 22 L-Methionine + 111 L-Serine + 97 L-Alanine + 80 L-Aspartate + 75 Glycine + 40 L-Asparagine + 60 L-Arginine + 18 L-Tryptophan + 57 L-Phenylalanine + 62 L-Lysine + 12 L-Tyrosine + 81 L-Threonine + 14 L-Cysteine + 133 L-Leucine + 23 L-Histidine + 103 L-Valine + 48 L-Proline + 87 L-Isoleucine | cytoplasm | - | - | -
PAS_chr1-1_0117_COPII_TransM_ERGL1B_sec_Sec12p_Sar1p_Sec23p_Sec24p_Bet1p_Bos1p_complex: PAS_chr1-1_0117_COPII_TransM_ERGL1B_sec_Sec12p_Sar1p_Sec23p_Sec24p_Bet1p_Bos1p_complex Pre budding complex forming for soluble proteins | H2O + GTP + PAS_chr1-1_0117 → Phosphate + H+ + GDP + PAS_chr1-1_0117_COP_coated | endoplasmic reticulum | - | - | -
PAS_chr1-1_0117_COPII_TransM_ERGL1B_sec_Sec12p_Sar1p_Shl23p_Lst1p_Bet1p_Bos1p_complex: PAS_chr1-1_0117_COPII_TransM_ERGL1B_sec_Sec12p_Sar1p_Shl23p_Lst1p_Bet1p_Bos1p_complex Pre budding complex forming for soluble proteins | H2O + GTP + PAS_chr1-1_0117 → Phosphate + H+ + GDP + PAS_chr1-1_0117_COP_coated | endoplasmic reticulum | - | - | -
PAS_chr1-1_0117_Mature: PAS_chr1-1_0117 Mature | PAS_chr1-1_0117 → PAS_chr1-1_0117_mature | Golgi | - | - | -
PAS_chr1-1_0124_folding_m: PAS_chr1-1_0124 folding into m | PAS_chr1-1_0124_peptide → PAS_chr1-1_0124_folding | mitochondrion | - | - | -
NADH2_u6mh_no_1_fwd_complex_formation | PAS_chr2-1_0456_folding [mitochondrion] + PAS_chr3_0808_folding [mitochondrion] + PAS_chr4_0120_folding [mitochondrion] + PAS_chr2-2_0366_folding [mitochondrion] + PAS_chr2-2_0235_folding [mitochondrion] + PAS_chr3_0585_folding [mitochondrion] + PAS_chr3_0619_folding [mitochondrion] + PAS_chr2-2_0462_folding [mitochondrion] + PAS_chr2-1_0359_folding [mitochondrion] + PAS_chr1-4_0575_folding [mitochondrion] + PAS_chr1-4_0371_folding [mitochondrion] + PAS_chr4_0535_folding [mitochondrion] + PAS_chr4_0355_folding [mitochondrion] + PAS_chr3_1188_folding [mitochondrion] + PAS_chr4_0142_folding [mitochondrion] + PAS_chr1-4_0039_folding [mitochondrion] + PAS_chr1-3_0210_folding [mitochondrion] + PAS_chr2-2_0169_folding [mitochondrion] + PAS_chr2-2_0035_folding [mitochondrion] + PAS_chr1-1_0172_folding [mitochondrion] + PAS_chr4_0960_folding [mitochondrion] + PAS_chr1-3_0117_folding [mitochondrion] + PAS_chr1-1_0124_folding [mitochondrion] + PAS_chr1-4_0274_folding [mitochondrion] + PAS_chr4_0245_folding [mitochondrion] + PAS_chr3_0104_folding [mitochondrion] + PAS_chr3_0907_folding [mitochondrion] + PAS_chr3_0911_folding [mitochondrion] + PAS_chr4_0283_folding [mitochondrion] + PAS_chr3_1199_folding [mitochondrion] → NADH2_u6mh_no_1_fwd_complex [cytoplasm] | several | - | - | -
PAS_chr1-1_0124_misfold_m: PAS_chr1-1_0124 Misfolding | PAS_chr1-1_0124_folding → PAS_chr1-1_0124_misfolding | mitochondrion | - | - | -
PAS_chr1-1_0124_degradation_misfolding_m: PAS_chr1-1_0124 Misfolding | PAS_chr1-1_0124_misfolding → PAS_chr1-1_0124_subunit | mitochondrion | - | - | -
PAS_chr1-1_0127_degradation_misfolding_c | PAS_chr1-1_0127_misfolding → PAS_chr1-1_0127_subunit | cytoplasm | - | - | -
r_PAS_chr1-1_0127_subunit_degradation | 481 H2O + 481 ATP + PAS_chr1-1_0127_subunit → 481 H+ + 481 Phosphate + 6 L-Glutamine + 26 L-Glutamate + 481 ADP + 6 L-Methionine + 30 L-Serine + 28 L-Alanine + 25 L-Aspartate + 33 Glycine + 11 L-Asparagine + 8 L-Arginine + 4 L-Tryptophan + 11 L-Phenylalanine + 22 L-Lysine + 18 L-Tyrosine + 20 L-Threonine + 2 L-Cysteine + 40 L-Leucine + 11 L-Histidine + 35 L-Valine + 13 L-Proline + 22 L-Isoleucine | cytoplasm | - | - | -
PAS_chr1-1_0127_GLNG_Golgi_N_linked_glycosylation_I_sec_Och1p_complex: PAS chr1-1 0127 M8 GLNG Golgi N linked glycosylation I sec Och1p complex | GDP-D-mannose + PAS_chr1-1_0127_M8 → GDP + PAS_chr1-1_0127_M8_GNG_G1 | Golgi | - | - | -
PAS_chr1-1_0127_GLNG_Golgi_N_linked_glycosylation_II_sec_MPOLI_complex: PAS chr1-1 0127 M8 GLNG Golgi N linked glycosylation II sec MPOLI complex | 1.8 GDP-D-mannose + PAS_chr1-1_0127_M8_GNG_G1 → 1.8 GDP + PAS_chr1-1_0127_M8_GNG_G2 | Golgi | - | - | -
PAS_chr1-1_0127_GLNG_Golgi_N_linked_glycosylation_III_sec_MPoLII_complex: PAS chr1-1 0127 M8 GLNG Golgi N linked glycosylation III sec MPoLII complex | 6 GDP-D-mannose + PAS_chr1-1_0127_M8_GNG_G2 → 6 GDP + PAS_chr1-1_0127_M8_GNG_G3 | Golgi | - | - | -
PAS_chr1-1_0127_GLNG_Golgi_N_linked_glycosylation_II_sec_Mnn2pA_complex: PAS chr1-1 0127 M8 GLNG Golgi N linked glycosylation II sec Mnn2pA complex | 0.2 GDP-D-mannose + PAS_chr1-1_0127_M8_GNG_G3 → 0.2 GDP + PAS_chr1-1_0127_M8_GNG_G4 | Golgi | - | - | -
PAS_chr1-1_0127_Mature: PAS_chr1-1_0127_M8_GNG_G4 Mature | PAS_chr1-1_0127_M8_GNG_G4 → PAS_chr1-1_0127_M8_GNG_G4_mature | Golgi | - | - | -
PAS_chr1-1_0127_GLNG_Golgi_N_linked_glycosylation_II_sec_Mnn2pB_complex: PAS chr1-1 0127 M8 GLNG Golgi N linked glycosylation II sec Mnn2pB complex | 0.2 GDP-D-mannose + PAS_chr1-1_0127_M8_GNG_G3 → 0.2 GDP + PAS_chr1-1_0127_M8_GNG_G4 | Golgi | - | - | -
PAS_chr1-1_0127_GLNG_Golgi_N_linked_glycosylation_II_sec_Mnn2pC_complex: PAS chr1-1 0127 M8 GLNG Golgi N linked glycosylation II sec Mnn2pC complex | 0.2 GDP-D-mannose + PAS_chr1-1_0127_M8_GNG_G3 → 0.2 GDP + PAS_chr1-1_0127_M8_GNG_G4 | Golgi | - | - | -
PAS_chr1-1_0129_folding_m: PAS_chr1-1_0129 folding into m | PAS_chr1-1_0129_peptide → PAS_chr1-1_0129_folding | mitochondrion | - | - | -
PAS_chr1-1_0129_misfold_m: PAS_chr1-1_0129 Misfolding | PAS_chr1-1_0129_folding → PAS_chr1-1_0129_misfolding | mitochondrion | - | - | -
PAS_chr1-1_0129_degradation_misfolding_m: PAS_chr1-1_0129 Misfolding | PAS_chr1-1_0129_misfolding → PAS_chr1-1_0129_subunit | mitochondrion | - | - | -
PAS_chr1-1_0155_folding_n: PAS_chr1-1_0155 folding into n | PAS_chr1-1_0155_peptide → PAS_chr1-1_0155_folding | nucleus | - | - | -
PAS_chr1-1_0155_misfold_n: PAS_chr1-1_0155 Misfolding | PAS_chr1-1_0155_folding → PAS_chr1-1_0155_misfolding | nucleus | - | - | -
PAS_chr1-1_0155_degradation_misfolding_n: PAS_chr1-1_0155 Misfolding | PAS_chr1-1_0155_misfolding → PAS_chr1-1_0155_subunit | nucleus | - | - | -
PAS_chr1-1_0158_misfold_ERAD_sec_Kar2p_complex: PAS chr1-1 0158 ERAD misfold sec Kar2p complex | 7 ATP + 7 H2O + PAS_chr1-1_0158 → 7 ADP + 7 Phosphate + 7 H+ + PAS_chr1-1_0158_misf | endoplasmic reticulum | - | - | -
PAS_chr1-1_0158_ERAD2B | PAS_chr1-1_0158_misf → PAS_chr1-1_0158_misf_G1 | endoplasmic reticulum | - | - | -
PAS_chr1-1_0158_ERAD3B: PAS_chr1-1_0158_ER no real function3 | PAS_chr1-1_0158_misf_G1 → PAS_chr1-1_0158_misf_G2 | endoplasmic reticulum | - | - | -
PAS_chr1-1_0158_ERAD4B: PAS_chr1-1_0158_ER no real function4 | PAS_chr1-1_0158_misf_G2 → PAS_chr1-1_0158_misf_G3 | endoplasmic reticulum | - | - | -
PAS_chr1-1_0158_ERAD5B: PAS chr1-1 0158 GPImisfoldII | PAS_chr1-1_0158_misf_G3 → PAS_chr1-1_0158_misf_G4 | endoplasmic reticulum | - | - | -
PAS_chr1-1_0158_ERADL_sec_Ubc6p_Ubc7p_Yos9p_Hrd1p_Hrd3p_Der1p_Usa1p_complex: PAS_chr1-1_0158_Survaliancecplx formation of misfoled protein_Yos9p_Hrd3p_Hrd1p_Usa1p_Der1p | PAS_chr1-1_0158_misf_G4 → PAS_chr1-1_0158_misf_G5 | endoplasmic reticulum | - | - | -
PAS_chr1-1_0158_cycle_accumulation | PAS_chr1-1_0158_misf → PAS_chr1-1_0158_misf2 | endoplasmic reticulum | - | - | -
PAS_chr1-1_0158_cycle_accumulation_sec_acc_Kar2p_complex: PAS chr1-1 0158 cycle accumulation sec acc kar2p complex | 70 ATP + 70 H2O + PAS_chr1-1_0158_misf2 → 70 ADP + 70 Phosphate + 70 H+ + PAS_chr1-1_0158_misfolding_acc | endoplasmic reticulum | - | - | -
PAS_chr1-1_0158_ERAD7C_sec_Dsk2p_Rad23p_Uba1p_complex: PAS chr1-1 0158 ERAD sec Dsk2p Rad23p Uba1p complex | PAS_chr1-1_0158_misf_G6 → PAS_chr1-1_0158_misfolding | cytoplasm | - | - | -
PAS_chr1-1_0158_degradation_misfolding_c | PAS_chr1-1_0158_misfolding → PAS_chr1-1_0158_subunit | cytoplasm | - | - | -
r_PAS_chr1-1_0158_subunit_degradation | 341 H2O + 341 ATP + PAS_chr1-1_0158_subunit → 341 H+ + 341 Phosphate + 7 L-Glutamine + 10 L-Glutamate + 341 ADP + 9 L-Methionine + 16 L-Serine + 31 L-Alanine + 6 L-Aspartate + 27 Glycine + 16 L-Asparagine + 6 L-Arginine + 6 L-Tryptophan + 22 L-Phenylalanine + 7 L-Lysine + 8 L-Tyrosine + 18 L-Threonine + 4 L-Cysteine + 24 L-Leucine + 7 L-Histidine + 22 L-Valine + 8 L-Proline + 10 L-Isoleucine | cytoplasm | - | - | -
PAS_chr1-1_0158_COPII_TransM_ERGL1B_sec_Sec12p_Sar1p_Sec23p_Sec24p_Bet1p_Bos1p_complex: PAS_chr1-1_0158_COPII_TransM_ERGL1B_sec_Sec12p_Sar1p_Sec23p_Sec24p_Bet1p_Bos1p_complex Pre budding complex forming for soluble proteins | H2O + GTP + PAS_chr1-1_0158 → Phosphate + H+ + GDP + PAS_chr1-1_0158_COP_coated | endoplasmic reticulum | - | - | -
PAS_chr1-1_0158_COPII_TransM_ERGL1B_sec_Sec12p_Sar1p_Shl23p_Lst1p_Bet1p_Bos1p_complex: PAS_chr1-1_0158_COPII_TransM_ERGL1B_sec_Sec12p_Sar1p_Shl23p_Lst1p_Bet1p_Bos1p_complex Pre budding complex forming for soluble proteins | H2O + GTP + PAS_chr1-1_0158 → Phosphate + H+ + GDP + PAS_chr1-1_0158_COP_coated | endoplasmic reticulum | - | - | -
PAS_chr1-1_0158_Mature: PAS_chr1-1_0158 Mature | PAS_chr1-1_0158 → PAS_chr1-1_0158_mature | Golgi | - | - | -
PAS_chr1-1_0169_folding_m: PAS_chr1-1_0169 folding into m | PAS_chr1-1_0169_peptide → PAS_chr1-1_0169_folding | mitochondrion | - | - | -
PAS_chr1-1_0169_misfold_m: PAS_chr1-1_0169 Misfolding | PAS_chr1-1_0169_folding → PAS_chr1-1_0169_misfolding | mitochondrion | - | - | -
PAS_chr1-1_0169_degradation_misfolding_m: PAS_chr1-1_0169 Misfolding | PAS_chr1-1_0169_misfolding → PAS_chr1-1_0169_subunit | mitochondrion | - | - | -
PAS_chr1-1_0172_DSB_sec_BIP_NEFS_complex: PAS_chr1-1_0172_DSB_PDI_BIP_NEFS_complex Formation of folding complex with Kar2ATP and disulfide bond formation | 2.875 ATP + 2.875 H2O + PAS_chr1-1_0172 → 2.875 ADP + 2.875 Phosphate + 2.875 H+ + PAS_chr1-1_0172_Kar2ATPcplx | endoplasmic reticulum | - | - | -
PAS_chr1-1_0172_DSB_PDI_II_sec_PDI1_ERV2_Ero1p_complex: PAS_chr1-1_0172_DSB_PDI_II_PDI1_ERV2_Ero1p_complex Formation of folding complex with Kar2ATP and disulfide bond formation | 2 PDI-ox + PAS_chr1-1_0172_Kar2ATPcplx → 2 PDI + PAS_chr1-1_0172_DSB | endoplasmic reticulum | - | - | -
PAS_chr1-1_0172_misfold_ERAD_sec_Kar2p_complex: PAS chr1-1 0172 DSB ERAD misfold sec Kar2p complex | 3 ATP + 3 H2O + PAS_chr1-1_0172_DSB → 3 ADP + 3 Phosphate + 3 H+ + PAS_chr1-1_0172_DSB_misf | endoplasmic reticulum | - | - | -
PAS_chr1-1_0172_ERAD2A_sec_Pdi1p_complex: PAS chr1-1 0172 DSB ERAD2A sec Pdi1p complex | 4 Reduced glutathione + PAS_chr1-1_0172_DSB_misf → 4 H+ + 2 Oxidized glutathione + PAS_chr1-1_0172_DSB_misf_G1 | endoplasmic reticulum | - | - | -
PAS_chr1-1_0172_ERAD3B: PAS_chr1-1_0172_DSB_ER no real function3 | PAS_chr1-1_0172_DSB_misf_G1 → PAS_chr1-1_0172_DSB_misf_G2 | endoplasmic reticulum | - | - | -
PAS_chr1-1_0172_ERAD4B: PAS_chr1-1_0172_DSB_ER no real function4 | PAS_chr1-1_0172_DSB_misf_G2 → PAS_chr1-1_0172_DSB_misf_G3 | endoplasmic reticulum | - | - | -
PAS_chr1-1_0172_ERAD5B: PAS chr1-1 0172 DSB GPImisfoldII | PAS_chr1-1_0172_DSB_misf_G3 → PAS_chr1-1_0172_DSB_misf_G4 | endoplasmic reticulum | - | - | -
PAS_chr1-1_0172_ERADL_sec_Ubc6p_Ubc7p_Yos9p_Hrd1p_Hrd3p_Der1p_Usa1p_complex: PAS_chr1-1_0172_DSB_Survaliancecplx formation of misfoled protein_Yos9p_Hrd3p_Hrd1p_Usa1p_Der1p | PAS_chr1-1_0172_DSB_misf_G4 → PAS_chr1-1_0172_DSB_misf_G5 | endoplasmic reticulum | - | - | -
PAS_chr1-1_0172_cycle_accumulation_sec_pdi1p_ero1p_complex: PAS chr1-1 0172 DSB cycle accumulation sec pdi1p ero1p complex | 20 Oxygen + 40 Reduced glutathione + PAS_chr1-1_0172_DSB_misf → 20 H2O2 + 20 Oxidized glutathione + PAS_chr1-1_0172_DSB_misf2 | endoplasmic reticulum | - | - | -
PAS_chr1-1_0172_cycle_accumulation_sec_acc_Kar2p_complex: PAS chr1-1 0172 DSB cycle accumulation sec acc kar2p complex | 30 ATP + 30 H2O + PAS_chr1-1_0172_DSB_misf2 → 30 ADP + 30 Phosphate + 30 H+ + PAS_chr1-1_0172_DSB_misfolding_acc | endoplasmic reticulum | - | - | -
PAS_chr1-1_0172_COPII_normal_ERGL1A_sec_Sec12p_Sar1p_Sec23p_Sec24p_Erv29p_Bet1p_Bos1p_complex: PAS_chr1-1_0172_DSB_s_COPII_normal_ERGL1A_sec_Sec12p_Sar1p_Sec23p_Sec24p_Erv29p_Bet1p_Bos1p_complex Pre budding complex forming for soluble proteins | H2O + GTP + PAS_chr1-1_0172_DSB → Phosphate + H+ + GDP + PAS_chr1-1_0172_DSB_COP_coated | endoplasmic reticulum | - | - | -
PAS_chr1-1_0172_COPII_normal_ERGL1A_sec_Sec12p_Sar1p_Shl23p_Lst1p_Erv29p_Bet1p_Bos1p_complex: PAS_chr1-1_0172_DSB_s_COPII_normal_ERGL1A_sec_Sec12p_Sar1p_Shl23p_Lst1p_Erv29p_Bet1p_Bos1p_complex Pre budding complex forming for soluble proteins | H2O + GTP + PAS_chr1-1_0172_DSB → Phosphate + H+ + GDP + PAS_chr1-1_0172_DSB_COP_coated | endoplasmic reticulum | - | - | -
PDI_reoxidation_ERO1 | Oxygen + PDI → H2O2 + PDI-ox | endoplasmic reticulum | - | - | -
PDI_reoxidation_GSSG | 2 Reduced glutathione + PDI-ox → Oxidized glutathione + PDI | endoplasmic reticulum | - | - | -
PAS_chr1-1_0447_DSB_PDI_II_sec_PDI1_ERV2_Ero1p_complex: PAS_chr1-1_0447_DSB_PDI_II_PDI1_ERV2_Ero1p_complex Formation of folding complex with Kar2ATP and disulfide bond formation | PDI-ox + PAS_chr1-1_0447_Kar2ATPcplx → PDI + PAS_chr1-1_0447_DSB | endoplasmic reticulum | - | - | -
PAS_chr1-1_0447_OG_EROG_sec_Pmt2p_Pmt5p_Pmt1p_Pmt6p_Pmt4p_complex: PAS_chr1-1_0447_DSB_OG_EROG_Pmt2p_Pmt5p_Pmt1p_Pmt6p_Pmt4p_complex ER O-glycosylation | 2 Dolichyl phosphate D-mannose + PAS_chr1-1_0447_DSB → 2 Dolichyl phosphate + PAS_chr1-1_0447_DSB_OG_M1 | endoplasmic reticulum | - | - | -
PAS_chr2-1_0103_DSB_PDI_II_sec_PDI1_ERV2_Ero1p_complex: PAS_chr2-1_0103_DSB_PDI_II_PDI1_ERV2_Ero1p_complex Formation of folding complex with Kar2ATP and disulfide bond formation | 4 PDI-ox + PAS_chr2-1_0103_Kar2ATPcplx → 4 PDI + PAS_chr2-1_0103_DSB | endoplasmic reticulum | - | - | -
PAS_chr2-1_0753_DSB_PDI_II_sec_PDI1_ERV2_Ero1p_complex: PAS_chr2-1_0753_DSB_PDI_II_PDI1_ERV2_Ero1p_complex Formation of folding complex with Kar2ATP and disulfide bond formation | PDI-ox + PAS_chr2-1_0753_Kar2ATPcplx → PDI + PAS_chr2-1_0753_DSB | endoplasmic reticulum | - | - | -
PAS_chr2-1_0753_ERNG_NG_sec_OSTC_complex: PAS_chr2-1_0753_DSB_ERNG_NG_OSTC_complex ER N-glycosylation | 2 (Glc)3(GlcNAc)2(Man)9(PP-Dol)1 + PAS_chr2-1_0753_DSB → 2 Dolichyl phosphate + PAS_chr2-1_0753_DSB_G3M9 | endoplasmic reticulum | - | - | -
PAS_chr2-1_0753_ERNG_FLI_NG_sec_Cwh41p_complex: PAS_chr2-1_0753_DSB_ERNG_FLI_NG_Cwh41p_complex ER Glycan trimming I | 2 H2O + PAS_chr2-1_0753_DSB_G3M9 → 2 D-Glucose + PAS_chr2-1_0753_DSB_G2M9 | endoplasmic reticulum | - | - | -
PAS_chr2-1_0753_ERNG_FLII_NG_sec_Rot2p_complex: PAS_chr2-1_0753_DSB_ERNG_FLII_NG_Rot2p_complex ER Glycan trimming II | 2 H2O + PAS_chr2-1_0753_DSB_G2M9 → 2 D-Glucose + PAS_chr2-1_0753_DSB_G1M9 | endoplasmic reticulum | - | - | -
PAS_chr2-1_0753_ERNG_FLIII_NG_sec_Rot2p_complex: PAS_chr2-1_0753_DSB_ERNG_FLIII_NG_Rot2p_complex ER Glycan trimming III | 2 H2O + PAS_chr2-1_0753_DSB_G1M9 → 2 D-Glucose + PAS_chr2-1_0753_DSB_M9 | endoplasmic reticulum | - | - | -
PAS_chr2-1_0753_ERNG_FLIV_NG_sec_Mns1p_complex: PAS_chr2-1_0753_DSB_ERNG_FLIV_NG_Mns1p_complex ER demanosylation I | 2 H2O + PAS_chr2-1_0753_DSB_M9 → 2 D-Mannose + PAS_chr2-1_0753_DSB_M8 | endoplasmic reticulum | - | - | -
PAS_chr2-1_0753_COPII_TransM_ERGL1B_sec_Sec12p_Sar1p_Sec23p_Sec24p_Bet1p_Bos1p_complex: PAS_chr2-1_0753_DSB_M8_COPII_TransM_ERGL1B_sec_Sec12p_Sar1p_Sec23p_Sec24p_Bet1p_Bos1p_complex Pre budding complex forming for soluble proteins | H2O + GTP + PAS_chr2-1_0753_DSB_M8 → Phosphate + H+ + GDP + PAS_chr2-1_0753_DSB_M8_COP_coated | endoplasmic reticulum | - | - | -
PAS_chr2-1_0753_COPII_TransM_ERGL1B_sec_Sec12p_Sar1p_Shl23p_Lst1p_Bet1p_Bos1p_complex: PAS_chr2-1_0753_DSB_M8_COPII_TransM_ERGL1B_sec_Sec12p_Sar1p_Shl23p_Lst1p_Bet1p_Bos1p_complex Pre budding complex forming for soluble proteins | H2O + GTP + PAS_chr2-1_0753_DSB_M8 → Phosphate + H+ + GDP + PAS_chr2-1_0753_DSB_M8_COP_coated | endoplasmic reticulum | - | - | -
PAS_chr2-1_0753_misfold_ERAD_sec_Kar2p_complex: PAS chr2-1 0753 DSB M9 ERAD misfold sec Kar2p complex | 13 ATP + 13 H2O + PAS_chr2-1_0753_DSB_M9 → 13 ADP + 13 Phosphate + 13 H+ + PAS_chr2-1_0753_DSB_M9_misf | endoplasmic reticulum | - | - | -
PAS_chr2-1_0753_ERAD2A_sec_Pdi1p_complex: PAS chr2-1 0753 DSB M9 ERAD2A sec Pdi1p complex | 2 Reduced glutathione + PAS_chr2-1_0753_DSB_M9_misf → 2 H+ + Oxidized glutathione + PAS_chr2-1_0753_DSB_M9_misf_G1 | endoplasmic reticulum | - | - | -
PAS_chr2-1_0753_ERAD3A_sec_Mns1p_complex: PAS_chr2-1_0753_DSB_M9_ER demanosylation_s_ERAD3A_sec_Mns1p_complex | 2 H2O + PAS_chr2-1_0753_DSB_M9_misf_G1 → 2 D-Mannose + PAS_chr2-1_0753_DSB_M9_misf_G2 | endoplasmic reticulum | - | - | -
PAS_chr2-1_0753_ERAD4A_sec_Mnl1p_Pdi1p_complex: PAS_chr2-1_0753_DSB_M9_ERNG_FL_NG_Htm1p_Pdi1P complex ER demanosylation | 2 H2O + PAS_chr2-1_0753_DSB_M9_misf_G2 → 2 D-Mannose + PAS_chr2-1_0753_DSB_M9_misf_G3 | endoplasmic reticulum | - | - | -
PAS_chr2-1_0753_ERAD5B: PAS chr2-1 0753 DSB M9 GPImisfoldII | PAS_chr2-1_0753_DSB_M9_misf_G3 → PAS_chr2-1_0753_DSB_M9_misf_G4 | endoplasmic reticulum | - | - | -
PAS_chr2-1_0753_ERADM_sec_Ubc6p_Ubc7p_Hrd1p_Hrd3p_Der1p_complex: PAS chr2-1 0753 DSB M9 sec Ubc6p Ubc7p Hrd1p Hrd3p Der1p complex | PAS_chr2-1_0753_DSB_M9_misf_G4 → PAS_chr2-1_0753_DSB_M9_misf_G5 | endoplasmic reticulum | - | - | -
PAS_chr2-1_0753_ERADM2_sec_Ubc6p_Ubc7p_Doa10p_complex: PAS chr2-1 0753 DSB M9 ERADM2 sec Ubc6p Ubc7p Doa10p complex | PAS_chr2-1_0753_DSB_M9_misf_G4 → PAS_chr2-1_0753_DSB_M9_misf_G5 | endoplasmic reticulum | - | - | -
PAS_chr2-1_0753_cycle_accumulation_sec_pdi1p_ero1p_complex: PAS chr2-1 0753 DSB M9 cycle accumulation sec pdi1p ero1p complex | 10 Oxygen + 20 Reduced glutathione + PAS_chr2-1_0753_DSB_M9_misf → 10 H2O2 + 10 Oxidized glutathione + PAS_chr2-1_0753_DSB_M9_misf2 | endoplasmic reticulum | - | - | -
PAS_chr2-1_0753_cycle_accumulation_sec_acc_Kar2p_complex: PAS chr2-1 0753 DSB M9 cycle accumulation sec acc kar2p complex | 130 ATP + 130 H2O + PAS_chr2-1_0753_DSB_M9_misf2 → 130 ADP + 130 Phosphate + 130 H+ + PAS_chr2-1_0753_DSB_M9_misfolding_acc | endoplasmic reticulum | - | - | -
PAS_chr2-1_0794_DSB_PDI_II_sec_PDI1_ERV2_Ero1p_complex: PAS_chr2-1_0794_DSB_PDI_II_PDI1_ERV2_Ero1p_complex Formation of folding complex with Kar2ATP and disulfide bond formation | PDI-ox + PAS_chr2-1_0794_Kar2ATPcplx → PDI + PAS_chr2-1_0794_DSB | endoplasmic reticulum | - | - | -
PAS_chr2-1_0794_misfold_ERAD_sec_Kar2p_complex: PAS chr2-1 0794 DSB ERAD misfold sec Kar2p complex | 8 ATP + 8 H2O + PAS_chr2-1_0794_DSB → 8 ADP + 8 Phosphate + 8 H+ + PAS_chr2-1_0794_DSB_misf | endoplasmic reticulum | - | - | -
PAS_chr2-1_0794_ERAD2A_sec_Pdi1p_complex: PAS chr2-1 0794 DSB ERAD2A sec Pdi1p complex | 2 Reduced glutathione + PAS_chr2-1_0794_DSB_misf → 2 H+ + Oxidized glutathione + PAS_chr2-1_0794_DSB_misf_G1 | endoplasmic reticulum | - | - | -
PAS_chr2-1_0794_ERAD3B: PAS_chr2-1_0794_DSB_ER no real function3 | PAS_chr2-1_0794_DSB_misf_G1 → PAS_chr2-1_0794_DSB_misf_G2 | endoplasmic reticulum | - | - | -
PAS_chr2-1_0794_ERAD4B: PAS_chr2-1_0794_DSB_ER no real function4 | PAS_chr2-1_0794_DSB_misf_G2 → PAS_chr2-1_0794_DSB_misf_G3 | endoplasmic reticulum | - | - | -
PAS_chr2-1_0794_ERAD5B: PAS chr2-1 0794 DSB GPImisfoldII | PAS_chr2-1_0794_DSB_misf_G3 → PAS_chr2-1_0794_DSB_misf_G4 | endoplasmic reticulum | - | - | -
PAS_chr2-1_0794_ERADL_sec_Ubc6p_Ubc7p_Yos9p_Hrd1p_Hrd3p_Der1p_Usa1p_complex: PAS_chr2-1_0794_DSB_Survaliancecplx formation of misfoled protein_Yos9p_Hrd3p_Hrd1p_Usa1p_Der1p | PAS_chr2-1_0794_DSB_misf_G4 → PAS_chr2-1_0794_DSB_misf_G5 | endoplasmic reticulum | - | - | -
PAS_chr2-1_0794_cycle_accumulation_sec_pdi1p_ero1p_complex: PAS chr2-1 0794 DSB cycle accumulation sec pdi1p ero1p complex | 10 Oxygen + 20 Reduced glutathione + PAS_chr2-1_0794_DSB_misf → 10 H2O2 + 10 Oxidized glutathione + PAS_chr2-1_0794_DSB_misf2 | endoplasmic reticulum | - | - | -
PAS_chr2-1_0794_cycle_accumulation_sec_acc_Kar2p_complex: PAS chr2-1 0794 DSB cycle accumulation sec acc kar2p complex | 80 ATP + 80 H2O + PAS_chr2-1_0794_DSB_misf2 → 80 ADP + 80 Phosphate + 80 H+ + PAS_chr2-1_0794_DSB_misfolding_acc | endoplasmic reticulum | - | - | -
PAS_chr2-1_0794_COPII_normal_ERGL1A_sec_Sec12p_Sar1p_Sec23p_Sec24p_Erv29p_Bet1p_Bos1p_complex: PAS_chr2-1_0794_DSB_s_COPII_normal_ERGL1A_sec_Sec12p_Sar1p_Sec23p_Sec24p_Erv29p_Bet1p_Bos1p_complex Pre budding complex forming for soluble proteins | H2O + GTP + PAS_chr2-1_0794_DSB → Phosphate + H+ + GDP + PAS_chr2-1_0794_DSB_COP_coated | endoplasmic reticulum | - | - | -
PAS_chr2-1_0794_COPII_normal_ERGL1A_sec_Sec12p_Sar1p_Shl23p_Lst1p_Erv29p_Bet1p_Bos1p_complex: PAS_chr2-1_0794_DSB_s_COPII_normal_ERGL1A_sec_Sec12p_Sar1p_Shl23p_Lst1p_Erv29p_Bet1p_Bos1p_complex Pre budding complex forming for soluble proteins | H2O + GTP + PAS_chr2-1_0794_DSB → Phosphate + H+ + GDP + PAS_chr2-1_0794_DSB_COP_coated | endoplasmic reticulum | - | - | -
PAS_chr2-1_0850_DSB_PDI_II_sec_PDI1_ERV2_Ero1p_complex: PAS_chr2-1_0850_DSB_PDI_II_PDI1_ERV2_Ero1p_complex Formation of folding complex with Kar2ATP and disulfide bond formation | PDI-ox + PAS_chr2-1_0850_Kar2ATPcplx → PDI + PAS_chr2-1_0850_DSB | endoplasmic reticulum | - | - | -
PAS_chr2-1_0850_misfold_ERAD_sec_Kar2p_complex: PAS chr2-1 0850 DSB ERAD misfold sec Kar2p complex | 5 ATP + 5 H2O + PAS_chr2-1_0850_DSB → 5 ADP + 5 Phosphate + 5 H+ + PAS_chr2-1_0850_DSB_misf | endoplasmic reticulum | - | - | -
PAS_chr2-1_0850_ERAD2A_sec_Pdi1p_complex: PAS chr2-1 0850 DSB ERAD2A sec Pdi1p complex | 2 Reduced glutathione + PAS_chr2-1_0850_DSB_misf → 2 H+ + Oxidized glutathione + PAS_chr2-1_0850_DSB_misf_G1 | endoplasmic reticulum | - | - | -
PAS_chr2-1_0850_ERAD3B: PAS_chr2-1_0850_DSB_ER no real function3 | PAS_chr2-1_0850_DSB_misf_G1 → PAS_chr2-1_0850_DSB_misf_G2 | endoplasmic reticulum | - | - | -
PAS_chr2-1_0850_ERAD4B: PAS_chr2-1_0850_DSB_ER no real function4 | PAS_chr2-1_0850_DSB_misf_G2 → PAS_chr2-1_0850_DSB_misf_G3 | endoplasmic reticulum | - | - | -
PAS_chr2-1_0850_ERAD5B: PAS chr2-1 0850 DSB GPImisfoldII | PAS_chr2-1_0850_DSB_misf_G3 → PAS_chr2-1_0850_DSB_misf_G4 | endoplasmic reticulum | - | - | -
PAS_chr2-1_0850_ERADL_sec_Ubc6p_Ubc7p_Yos9p_Hrd1p_Hrd3p_Der1p_Usa1p_complex: PAS_chr2-1_0850_DSB_Survaliancecplx formation of misfoled protein_Yos9p_Hrd3p_Hrd1p_Usa1p_Der1p | PAS_chr2-1_0850_DSB_misf_G4 → PAS_chr2-1_0850_DSB_misf_G5 | endoplasmic reticulum | - | - | -
PAS_chr2-1_0850_cycle_accumulation_sec_pdi1p_ero1p_complex: PAS chr2-1 0850 DSB cycle accumulation sec pdi1p ero1p complex | 10 Oxygen + 20 Reduced glutathione + PAS_chr2-1_0850_DSB_misf → 10 H2O2 + 10 Oxidized glutathione + PAS_chr2-1_0850_DSB_misf2 | endoplasmic reticulum | - | - | -
PAS_chr2-1_0850_cycle_accumulation_sec_acc_Kar2p_complex: PAS chr2-1 0850 DSB cycle accumulation sec acc kar2p complex | 50 ATP + 50 H2O + PAS_chr2-1_0850_DSB_misf2 → 50 ADP + 50 Phosphate + 50 H+ + PAS_chr2-1_0850_DSB_misfolding_acc | endoplasmic reticulum | - | - | -
PAS_chr2-1_0850_COPII_normal_ERGL1A_sec_Sec12p_Sar1p_Sec23p_Sec24p_Erv29p_Bet1p_Bos1p_complex: PAS_chr2-1_0850_DSB_s_COPII_normal_ERGL1A_sec_Sec12p_Sar1p_Sec23p_Sec24p_Erv29p_Bet1p_Bos1p_complex Pre budding complex forming for soluble proteins | H2O + GTP + PAS_chr2-1_0850_DSB → Phosphate + H+ + GDP + PAS_chr2-1_0850_DSB_COP_coated | endoplasmic reticulum | - | - | -
PAS_chr2-1_0850_COPII_normal_ERGL1A_sec_Sec12p_Sar1p_Shl23p_Lst1p_Erv29p_Bet1p_Bos1p_complex: PAS_chr2-1_0850_DSB_s_COPII_normal_ERGL1A_sec_Sec12p_Sar1p_Shl23p_Lst1p_Erv29p_Bet1p_Bos1p_complex Pre budding complex forming for soluble proteins | H2O + GTP + PAS_chr2-1_0850_DSB → Phosphate + H+ + GDP + PAS_chr2-1_0850_DSB_COP_coated | endoplasmic reticulum | - | - | -
PAS_chr2-2_0048_DSB_PDI_II_sec_PDI1_ERV2_Ero1p_complex: PAS_chr2-2_0048_DSB_PDI_II_PDI1_ERV2_Ero1p_complex Formation of folding complex with Kar2ATP and disulfide bond formation | PDI-ox + PAS_chr2-2_0048_Kar2ATPcplx → PDI + PAS_chr2-2_0048_DSB | endoplasmic reticulum | - | - | -
PAS_chr2-2_0048_OG_EROG_sec_Pmt2p_Pmt5p_Pmt1p_Pmt6p_Pmt4p_complex: PAS_chr2-2_0048_DSB_OG_EROG_Pmt2p_Pmt5p_Pmt1p_Pmt6p_Pmt4p_complex ER O-glycosylation | Dolichyl phosphate D-mannose + PAS_chr2-2_0048_DSB → Dolichyl phosphate + PAS_chr2-2_0048_DSB_OG_M1 | endoplasmic reticulum | - | - | -
PAS_chr2-2_0048_misfold_ERAD_sec_Kar2p_complex: PAS chr2-2 0048 DSB OG M1 ERAD misfold sec Kar2p complex | 12 ATP + 12 H2O + PAS_chr2-2_0048_DSB_OG_M1 → 12 ADP + 12 Phosphate + 12 H+ + PAS_chr2-2_0048_DSB_OG_M1_misf | endoplasmic reticulum | - | - | -
PAS_chr2-2_0048_ERAD2A_sec_Pdi1p_complex: PAS chr2-2 0048 DSB OG M1 ERAD2A sec Pdi1p complex | 2 Reduced glutathione + PAS_chr2-2_0048_DSB_OG_M1_misf → 2 H+ + Oxidized glutathione + PAS_chr2-2_0048_DSB_OG_M1_misf_G1 | endoplasmic reticulum | - | - | -
PAS_chr2-2_0048_ERAD3B: PAS_chr2-2_0048_DSB_OG_M1_ER no real function3 | PAS_chr2-2_0048_DSB_OG_M1_misf_G1 → PAS_chr2-2_0048_DSB_OG_M1_misf_G2 | endoplasmic reticulum | - | - | -
PAS_chr2-2_0048_ERAD4B: PAS_chr2-2_0048_DSB_OG_M1_ER no real function4 | PAS_chr2-2_0048_DSB_OG_M1_misf_G2 → PAS_chr2-2_0048_DSB_OG_M1_misf_G3 | endoplasmic reticulum | - | - | -
PAS_chr2-2_0048_ERAD5B: PAS chr2-2 0048 DSB OG M1 GPImisfoldII | PAS_chr2-2_0048_DSB_OG_M1_misf_G3 → PAS_chr2-2_0048_DSB_OG_M1_misf_G4 | endoplasmic reticulum | - | - | -
PAS_chr2-2_0048_ERADL_sec_Ubc6p_Ubc7p_Yos9p_Hrd1p_Hrd3p_Der1p_Usa1p_complex: PAS_chr2-2_0048_DSB_OG_M1_Survaliancecplx formation of misfoled protein_Yos9p_Hrd3p_Hrd1p_Usa1p_Der1p | PAS_chr2-2_0048_DSB_OG_M1_misf_G4 → PAS_chr2-2_0048_DSB_OG_M1_misf_G5 | endoplasmic reticulum | - | - | -
PAS_chr2-2_0048_cycle_accumulation_sec_pdi1p_ero1p_complex: PAS chr2-2 0048 DSB OG M1 cycle accumulation sec pdi1p ero1p complex | 10 Oxygen + 20 Reduced glutathione + PAS_chr2-2_0048_DSB_OG_M1_misf → 10 H2O2 + 10 Oxidized glutathione + PAS_chr2-2_0048_DSB_OG_M1_misf2 | endoplasmic reticulum | - | - | -
PAS_chr2-2_0048_cycle_accumulation_sec_acc_Kar2p_complex: PAS chr2-2 0048 DSB OG M1 cycle accumulation sec acc kar2p complex | 120 ATP + 120 H2O + PAS_chr2-2_0048_DSB_OG_M1_misf2 → 120 ADP + 120 Phosphate + 120 H+ + PAS_chr2-2_0048_DSB_OG_M1_misfolding_acc | endoplasmic reticulum | - | - | -
PAS_chr2-2_0048_COPII_normal_ERGL1A_sec_Sec12p_Sar1p_Sec23p_Sec24p_Erv29p_Bet1p_Bos1p_complex: PAS_chr2-2_0048_DSB_OG_M1_s_COPII_normal_ERGL1A_sec_Sec12p_Sar1p_Sec23p_Sec24p_Erv29p_Bet1p_Bos1p_complex Pre budding complex forming for soluble proteins | H2O + GTP + PAS_chr2-2_0048_DSB_OG_M1 → Phosphate + H+ + GDP + PAS_chr2-2_0048_DSB_OG_M1_COP_coated | endoplasmic reticulum | - | - | -
PAS_chr2-2_0048_COPII_normal_ERGL1A_sec_Sec12p_Sar1p_Shl23p_Lst1p_Erv29p_Bet1p_Bos1p_complex: PAS_chr2-2_0048_DSB_OG_M1_s_COPII_normal_ERGL1A_sec_Sec12p_Sar1p_Shl23p_Lst1p_Erv29p_Bet1p_Bos1p_complex Pre budding complex forming for soluble proteins | H2O + GTP + PAS_chr2-2_0048_DSB_OG_M1 → Phosphate + H+ + GDP + PAS_chr2-2_0048_DSB_OG_M1_COP_coated | endoplasmic reticulum | - | - | -
PAS_chr3_0428_DSB_PDI_II_sec_PDI1_ERV2_Ero1p_complex: PAS_chr3_0428_DSB_PDI_II_PDI1_ERV2_Ero1p_complex Formation of folding complex with Kar2ATP and disulfide bond formation | 2 PDI-ox + PAS_chr3_0428_Kar2ATPcplx → 2 PDI + PAS_chr3_0428_DSB | endoplasmic reticulum | - | - | -
PAS_chr3_0428_misfold_ERAD_sec_Kar2p_complex: PAS chr3 0428 DSB ERAD misfold sec Kar2p complex | 2 ATP + 2 H2O + PAS_chr3_0428_DSB → 2 ADP + 2 Phosphate + 2 H+ + PAS_chr3_0428_DSB_misf | endoplasmic reticulum | - | - | -
PAS_chr3_0428_ERAD2A_sec_Pdi1p_complex: PAS chr3 0428 DSB ERAD2A sec Pdi1p complex | 4 Reduced glutathione + PAS_chr3_0428_DSB_misf → 4 H+ + 2 Oxidized glutathione + PAS_chr3_0428_DSB_misf_G1 | endoplasmic reticulum | - | - | -
PAS_chr3_0428_ERAD3B: PAS_chr3_0428_DSB_ER no real function3 | PAS_chr3_0428_DSB_misf_G1 → PAS_chr3_0428_DSB_misf_G2 | endoplasmic reticulum | - | - | -
PAS_chr3_0428_ERAD4B: PAS_chr3_0428_DSB_ER no real function4 | PAS_chr3_0428_DSB_misf_G2 → PAS_chr3_0428_DSB_misf_G3 | endoplasmic reticulum | - | - | -
PAS_chr3_0428_ERAD5B: PAS chr3 0428 DSB GPImisfoldII | PAS_chr3_0428_DSB_misf_G3 → PAS_chr3_0428_DSB_misf_G4 | endoplasmic reticulum | - | - | -
PAS_chr3_0428_ERADL_sec_Ubc6p_Ubc7p_Yos9p_Hrd1p_Hrd3p_Der1p_Usa1p_complex: PAS_chr3_0428_DSB_Survaliancecplx formation of misfoled protein_Yos9p_Hrd3p_Hrd1p_Usa1p_Der1p | PAS_chr3_0428_DSB_misf_G4 → PAS_chr3_0428_DSB_misf_G5 | endoplasmic reticulum | - | - | -
PAS_chr3_0428_cycle_accumulation_sec_pdi1p_ero1p_complex: PAS chr3 0428 DSB cycle accumulation sec pdi1p ero1p complex | 20 Oxygen + 40 Reduced glutathione + PAS_chr3_0428_DSB_misf → 20 H2O2 + 20 Oxidized glutathione + PAS_chr3_0428_DSB_misf2 | endoplasmic reticulum | - | - | -